Cardiolipin Biosynthesis CL(8:0/14:0/i-15:0/a-21:0) (SMP0230405)

Organism: Homo sapiens
Category: Metabolite Pathway / Metabolic

Description:
Cardiolipin (CL) is an important component of the inner mitochondrial membrane where it constitutes about 20% of the total lipid composition. It is essential for the optimal function of numerous enzymes that are involved in mitochondrial energy metabolism (Wikipedia). Cardiolipin biosynthesis occurs mainly in the mitochondria, but there also exists an alternative synthesis route for CDP-diacylglycerol that takes place in the endoplasmic reticulum. This second route may supplement this pathway. All membrane-localized enzymes are coloured dark green in the image. First, dihydroxyacetone phosphate (or glycerone phosphate) from glycolysis is used by the cytosolic enzyme glycerol-3-phosphate dehydrogenase [NAD(+)] to synthesize sn-glycerol 3-phosphate. Second, the mitochondrial outer membrane enzyme glycerol-3-phosphate acyltransferase esterifies an acyl-group to the sn-1 position of sn-glycerol 3-phosphate to form 1-acyl-sn-glycerol 3-phosphate (lysophosphatidic acid or LPA). Third, the enzyme 1-acyl-sn-glycerol-3-phosphate acyltransferase converts LPA into phosphatidic acid (PA or 1,2-diacyl-sn-glycerol 3-phosphate) by esterifying an acyl-group to the sn-2 position of the glycerol backbone. PA is then transferred to the inner mitochondrial membrane to continue cardiolipin synthesis. Fourth, magnesium-dependent phosphatidate cytidylyltransferase catalyzes the conversion of PA into CDP-diacylglycerol. Fifth, CDP-diacylglycerol--glycerol-3-phosphate 3-phosphatidyltransferase synthesizes phosphatidylglycerophosphate (PGP). Sixth, phosphatidylglycerophosphatase and protein-tyrosine phosphatase dephosphorylates PGP to form phosphatidylglycerol (PG). Last, cardiolipin synthase catalyzes the synthesis of cardiolipin by transferring a phosphatidyl group from a second CDP-diacylglycerol to PG. It requires a divalent metal cation cofactor.

Reactions among these elements:
1. Dihydroxyacetone phosphate + NADH => Glycerol 3-phosphate + NAD; catalysed by Glycerol-3-phosphate dehydrogenase [NAD(+)], cytoplasmic (GPD1)
2. Octanoyl-CoA + Glycerol 3-phosphate => Coenzyme A + LysoPA(8:0/0:0); catalysed by Glycerol-3-phosphate acyltransferase (GPAM)
3. LysoPA(8:0/0:0) + Tetradecanoyl-CoA  => Coenzyme A + PA(8:0/14:0); catalysed by 1-Acyl-sn-glycerol-3-phosphate acyltransferase epsilon

Proteins:
Glycerol-3-phosphate dehydrogenase [NAD(+)], cytoplasmic (GPD1, P21695); 1-Acyl-sn-glycerol-3-phosphate acyltransferase epsilon (AGPAT5, Q9NUQ2); Phosphatidate cytidylyltransferase 2 (CDS2, O95674); CDP-diacylglycerol--glycerol-3-phosphate 3-phosphatidyltransferase, mitochondrial (PGS1, Q32NB8); Phosphatidylglycerophosphatase and protein-tyrosine phosphatase 1 (PTPMT1, Q8WUK0); Cardiolipin synthase (CRLS1, Q9UJA2); Glycerol-3-phosphate acyltransferase

Genes in the diagram:
GPAM

Metabolites:
CDP-DG(i-15:0/a-21:0); Coenzyme A; Cytidine monophosphate; Cytidine triphosphate; Dihydroxyacetone phosphate; Glycerol 3-phosphate; Hydrogen Ion; LysoPA(8:0/0:0); NAD; NADH; Octanoyl-CoA; PA(8:0/14:0); PG(16:0/16:0); Phosphate; Pyrophosphate; Tetradecanoyl-CoA ; Water

References:
PMID 16678169, PMID 21173190, PMID 22409430, PMID 18238778, PMID 16460752, PMID 24549054, PMID 7772607, PMID 14702039, PMID 17974005